One subsystem of AGORA 1.03 Clostridium beijerinckii NCIMB 8052, a genome-scale metabolic model of Clostridium beijerinckii NCIMB 8052: 14 reactions and 16 genes.

1. 3,4-Dihydroxy-2-butanone-4-phosphate synthase, EC 4.1.99.12
   D-ribulose 5-phosphate(2-) => 3,4-dihydroxy-2-butanone 4-phosphate + Formate + H+  (cytosol)
   Genes: 290402.34.peg.1218

2. riboflavin synthase, EC 2.5.1.78, 2.5.1.9
   4-(1-D-Ribitylamino)-5-aminouracil + 3,4-dihydroxy-2-butanone 4-phosphate => 6,7-Dimethyl-8-(1-D-ribityl)lumazine + 2 H2O + phosphate  (cytosol)
   Genes: 290402.34.peg.1219

3. riboflavin synthase, EC 2.5.1.9
   2 6,7-Dimethyl-8-(1-D-ribityl)lumazine => 4-(1-D-Ribitylamino)-5-aminouracil + Riboflavin  (cytosol)
   Genes: 290402.34.peg.1217

4. flavin reductase (NAD), EC 1.5.1.36, 1.5.1.41
   H+ + NADH + Riboflavin => NAD+ + Reduced riboflavin  (cytosol)
   Genes: g.689.peg.96

5. Riboflavin Kinase, EC 2.7.1.26
   ATP + Riboflavin => ADP + FMN + H+  (cytosol)
   Genes: 290402.34.peg.1198

6. FMN Adenylyltransferase, EC 2.7.7.2
   ATP + FMN + H+ => FAD + Diphosphate  (cytosol)
   Genes: 290402.34.peg.1198

7. FAD reductase, EC 1.5.1.36, 1.5.1.37, 1.5.1.45
   FAD + H+ + NADH => FADH2 + NAD+  (cytosol)
   Genes: g.689.peg.3387

8. GTP cyclohydrolase II
   GTP + 3 H2O => 2,5-Diamino-6-hydroxy-4-(5-phosphoribosylamino)-pyrimidine + Formate + 2 H+ + Diphosphate  (cytosol)
   Genes: g.689.peg.234

9. diaminohydroxyphosphoribosylaminopyrimidine deaminase
   2,5-Diamino-6-hydroxy-4-(5-phosphoribosylamino)-pyrimidine + H2O + H+ => 5-Amino-6-(5-phosphoribosylamino)uracil + Ammonium  (cytosol)
   Genes: (g.689.peg.870 and g.689.peg.870) or (g.689.peg.1189 or g.689.peg.1600)

10. 5-amino-6-(5-phosphoribosylamino)uracil reductase, EC 1.1.1.193
   5-Amino-6-(5-phosphoribosylamino)uracil + H+ + NADPH => 5-Amino-6-(5-phosphoribitylamino)uracil + NADP+  (cytosol)
   Genes: 290402.34.peg.1216

11. GTP cyclohydrolase II (25drapp), EC 3.5.4.25
   GTP + 3 H2O => 2,5-Diamino-6-(ribosylamino)-4-(3H)-pyrimidinone 5-phosphate + Formate + 2 H+ + Diphosphate  (cytosol)
   Genes: 290402.34.peg.1218

12. diaminohydroxyphosphoribosylaminopryrimidine deaminase (25drapp), EC 3.5.4.26
   2,5-Diamino-6-(ribosylamino)-4-(3H)-pyrimidinone 5-phosphate + H2O + H+ => 5-Amino-6-(5-phosphoribosylamino)uracil + Ammonium  (cytosol)
   Genes: 290402.34.peg.1216

13. GTP diphosphokinase, EC 2.7.6.5
   ATP + GTP => AMP + Guanosine 3-diphosphate 5-triphosphate + H+  (cytosol)
   Genes: g.689.peg.299 or (g.689.peg.1935 or g.689.peg.325 or g.689.peg.4736)

14. 5-Nucleotidase (dTMP), EC 3.1.3.35, 3.1.3.5, 3.1.3.89
   H2O + NMN => phosphate + N-Ribosylnicotinamide  (cytosol)
   Genes: g.689.peg.4235

Genes: 290402.34.peg.1216, 290402.34.peg.1218, g.689.peg.870, g.689.peg.1189, g.689.peg.1600, g.689.peg.3387, g.689.peg.96, 290402.34.peg.1198, g.689.peg.234, g.689.peg.299, g.689.peg.1935, g.689.peg.325, g.689.peg.4736, g.689.peg.4235, 290402.34.peg.1219, 290402.34.peg.1217

Subsystem: Vitamin B2 metabolism